One subsystem of 626522.11 (emmamglass/ProbioticsAndWomensHealth), a genome-scale metabolic model of Alloprevotella tannerae ATCC 51259: 11 reactions and 14 genes.
The model file names no subsystems; reactions are grouped by the subsystem or pathway that their identifiers have in BiGG, VMH, KEGG or MetaCyc, so a group may be only a fragment of its pathway.
The model names genes by KEGG entries, such as ald:GFH31_00110. These are probably homologs, not this organism's own genes.

1. 2-Oxosuccinamate amidohydrolase, EC 3.5.1.-, 3.5.1.3
   2-Oxosuccinamate + H2O <-> NH3 + Oxaloacetate  (cytosol)
   Genes: ald:GFH31_00110

2. 2-oxoglutarate-glutamate aminotransferase, EC 2.6.1.1
   2-Oxoglutarate + L-Aspartate <-> L-Glutamate + Oxaloacetate  (cytosol)
   Genes: pdi:BDI_2026

3. GOGAT, EC 1.4.1.13
   2 L-Glutamate + NADP <-> 2-Oxoglutarate + L-Glutamine + NADPH + H+  (cytosol)
   Genes: bth:BT_4310 or alq:C7Y71_011710

4. Glutamate Dehydrogenase 2, EC 1.4.1.3, 1.4.1.4
   H2O + NADP + L-Glutamate <-> NADPH + NH3 + 2-Oxoglutarate + H+  (cytosol)
   Genes: bth:BT_4310 or mbj:KQ51_01037 or alq:C7Y71_011710 or alq:C7Y71_009195

5. 2-Oxoglutaramate amidohydrolase, EC 3.5.1.-, 3.5.1.111, 3.5.1.3
   2-Oxoglutaramate + H2O <-> NH3 + 2-Oxoglutarate  (cytosol)
   Genes: ald:GFH31_00110

6. Glucosamine--Fructose-6-Phosphate Aminotransferase (Isomerizing), EC 2.6.1.16
   L-Glutamine + D-fructose-6-phosphate <-> L-Glutamate + D-Glucosamine phosphate  (cytosol)
   Genes: pru:PRU_0891

7. Glutamate-Ammonia Ligase, EC 6.3.1.2
   ATP + NH3 + L-Glutamate -> ADP + Phosphate + L-Glutamine + H+  (cytosol)
   Genes: peo:AS203_02015

8. GLUN, EC 3.5.1.2, 3.5.1.38, 6.3.5.4
   H2O + L-Glutamine -> NH3 + L-Glutamate  (cytosol)
   Genes: haxi:HAALTHF_04080n or bcel:BcellWH2_05274 or alq:C7Y71_001485

9. ASNN, EC 3.5.1.1, 3.5.1.38
   L-Asparagine + H2O -> NH3 + L-Aspartate  (cytosol)
   Genes: bcel:BcellWH2_05243

10. L-Aspartate ammonia-lyase, EC 3.5.1.38, 4.3.1.1
   L-Aspartate <-> Fumarate + NH3  (cytosol)
   Genes: bcac:CGC64_01985

11. L-ASPARTATE-OXIDASE-RXN, EC 1.4.3.16, 1.4.3.2
   H2O + O2 + L-Aspartate -> NH3 + H2O2 + Oxaloacetate  (cytosol)
   Genes: alq:C7Y71_006565

Subsystem: Alanine, aspartate and glutamate metabolism